KBase model GCF_000019345.1: Valine, leucine and isoleucine degradation
Organism: Ureaplasma parvum serovar 3 str. ATCC 27815
7 reactions.
The model file names no subsystems; reactions are grouped by the subsystem or pathway that their identifiers have in BiGG, VMH, KEGG or MetaCyc, so a group may be only a fragment of its pathway.

1. (S)-3-Hydroxy-3-methylglutaryl-CoA hydro-lyase (trans-3-methylglutaconyl-CoA-forming) (rxn01504_c0), EC 4.2.1.18
   HMG-CoA -> H2O + 3-Methylglutaconyl-CoA  (cytosol)
   KEGG R02085

2. 3-Methylcrotonoyl-CoA:carbon-dioxide ligase (ADP-forming) (rxn02889_c0), EC 6.4.1.4
   ADP + Phosphate + H+ + 3-Methylglutaconyl-CoA -> ATP + H2CO3 + Dimethylacryloyl-CoA  (cytosol)
   KEGG R04138

3. L-Valine:NAD+ oxidoreductase(deaminating) (rxn01045_c0), EC 1.4.1.-, 1.4.1.23, 1.4.1.9
   NADH + NH3 + H+ + 3-Methyl-2-oxobutanoate -> H2O + NAD + L-Valine  (cytosol)
   KEGG R01434

4. acetyl-CoA:propanoyl-CoA 2-C-acetyltransferase (rxn00676_c0), EC 2.3.1.16, 2.3.1.9
   Acetyl-CoA + Propionyl-CoA -> CoA + 2-Methylacetoacetyl-CoA  (cytosol)
   KEGG R00927

5. (2S,3S)-3-hydroxy-2-methylbutanoyl-CoA:NAD+ oxidoreductase (rxn02933_c0), EC 1.1.1.178, 1.1.1.35
   NADH + H+ + 2-Methylacetoacetyl-CoA -> NAD + 2-methyl-3-hydroxy-butyryl-CoA  (cytosol)
   KEGG R04203

6. (2S,3S)-3-Hydroxy-2-methylbutanoyl-CoA hydro-liase (rxn02934_c0), EC 4.2.1.17
   2-methyl-3-hydroxy-butyryl-CoA -> H2O + Tiglyl-CoA  (cytosol)
   KEGG R04204

7. L-leucine:NAD+ oxidoreductase(deaminating) (rxn00804_c0), EC 1.4.1.9
   NADH + NH3 + H+ + 4MOP -> H2O + NAD + L-Leucine  (cytosol)
   KEGG R01088